De Novo Triacylglycerol Biosynthesis TG(18:0/20:2(11Z,14Z)/20:2(11Z,14Z)) (SMP0089997, PW091017)

Organism: Rattus norvegicus
Category: Metabolic

Summary
A triglyceride (TG, triacylglycerol, TAG, or triacylglyceride) is an ester derived from glycerol and three fatty acids. Triglycerides are the main constituents of body fat in humans and other animals, as well as vegetable fat. They are also present in the blood to enable the bidirectional transference of adipose fat and blood glucose from the liver, and are a major component of human skin oils (Wikipedia). De novo biosynthesis of triglycerides is also known as the phosphatidic acid pathway, and it is mainly associated with the liver and adipose tissue. All membrane-localized enzymes are coloured dark green in the image. First, dihydroxyacetone phosphate (or glycerone phosphate) from glycolysis is used by the cytosolic enzyme glycerol-3-phosphate dehydrogenase [NAD(+)] to synthesize sn-glycerol 3-phosphate. Second, the mitochondrial outer membrane enzyme glycerol-3-phosphate acyltransferase esterifies an acyl-group to the sn-1 position of sn-glycerol 3-phosphate to form 1-acyl-sn-glycerol 3-phosphate (lysophosphatidic acid or LPA). The next three steps are localized to the endoplasmic reticulum membrane. The enzyme 1-acyl-sn-glycerol-3-phosphate acyltransferase converts LPA into phosphatidic acid (1,2-diacyl-sn-glycerol 3-phosphate) by esterifying an acyl-group to the sn-2 position of the glycerol backbone. Next, magnesium-dependent phosphatidate phosphatase catalyzes the conversion of phosphatidic acid into diacylglycerol. Last, the enzyme diacylglycerol O-acyltransferase synthesizes triacylglycerol from diacylglycerol and a fatty acyl-CoA.

Proteins
Glycerol-3-phosphate dehydrogenase [NAD(+)] (Gpd1l, D3ZAP9); Glycerol-3-phosphate acyltransferase 2, mitochondrial (Gpat2, D3ZI76); 1-acylglycerol-3-phosphate O-acyltransferase 1; Lipin 2; Diacylglycerol O-acyltransferase 1 (Dgat1, Q9ERM3)

Metabolites
Coenzyme A; DG(18:0/20:2(11Z,14Z)/0:0); Dihydroxyacetone phosphate; Eicosadienoyl-CoA; Glycerol 3-phosphate; Hydrogen Ion; LPA(18:0/0:0); NAD; NADH; PA(18:0/20:2(11Z,14Z)); Phosphate; Stearoyl-CoA; TG(18:0/20:2(11Z,14Z)/20:2(11Z,14Z)); Water

Reactions
1. NADH + Dihydroxyacetone phosphate + Hydrogen Ion => NAD + Glycerol 3-phosphate; catalyst: Glycerol-3-phosphate dehydrogenase [NAD(+)], cytoplasmic (Gpd1l)
2. Stearoyl-CoA + Glycerol 3-phosphate => Coenzyme A + LPA(18:0/0:0); catalyst: Glycerol-3-phosphate acyltransferase 2, mitochondrial (Gpat2)
3. Transport: LPA(18:0/0:0) [Mitochondrial Outer Membrane] => LPA(18:0/0:0) [Endoplasmic Reticulum Membrane]
4. LPA(18:0/0:0) + Eicosadienoyl-CoA => Coenzyme A + PA(18:0/20:2(11Z,14Z)); catalyst: 1-acylglycerol-3-phosphate O-acyltransferase 1
5. Water + PA(18:0/20:2(11Z,14Z)) => Phosphate + DG(18:0/20:2(11Z,14Z)/0:0); catalyst: Lipin 2
6. Eicosadienoyl-CoA + DG(18:0/20:2(11Z,14Z)/0:0) => Coenzyme A + TG(18:0/20:2(11Z,14Z)/20:2(11Z,14Z)); catalyst: Diacylglycerol O-acyltransferase (Dgat1)

Linked pathways
Glycolysis via Dihydroxyacetone phosphate